A KEGG organism pathway
Organism: Bifidobacterium animalis subsp. lactis Bi-07 (Prokaryotes > Bacteria > Actinomycetota > Bifidobacterium)
Derived from the reference map by orthology, which does not show that the pathway is active here.

## Reaction sequence 1 (genes listed for only part of it)
(1) Phosphoenolpyruvate + D-Erythrose 4-phosphate => 2-Dehydro-3-deoxy-D-arabino-heptonate 7-phosphate. Phosphoenolpyruvate + D-Erythrose 4-phosphate + H2O <=> 2-Dehydro-3-deoxy-D-arabino-heptonate 7-phosphate + Orthophosphate (R01826, EC 2.5.1.54). Catalysed by 3-deoxy-7-phosphoheptulonate synthase: W91_0351, W91_0353.
(2) 2-Dehydro-3-deoxy-D-arabino-heptonate 7-phosphate => 3-Dehydroquinate. 2-Dehydro-3-deoxy-D-arabino-heptonate 7-phosphate <=> 3-Dehydroquinate + Orthophosphate (R03083, EC 4.2.3.4). Catalysed by shikimate kinase / 3-dehydroquinate synthase: W91_0957.
(3) 3-Dehydroquinate <=> 3-Dehydroshikimate. 3-Dehydroquinate <=> 3-Dehydroshikimate + H2O (R03084, EC 4.2.1.10). Catalysed by 3-dehydroquinate dehydratase II: W91_0956.
(4) 3-Dehydroshikimate <=> Shikimate. Reaction R02413. No gene is listed for this step.
(5) Shikimate => Shikimate 3-phosphate. ATP + Shikimate <=> ADP + Shikimate 3-phosphate (R02412, EC 2.7.1.71). Catalysed by shikimate kinase / 3-dehydroquinate synthase: W91_0957.
(6) Shikimate 3-phosphate <=> 5-O-(1-Carboxyvinyl)-3-phosphoshikimate. Phosphoenolpyruvate + Shikimate 3-phosphate <=> Orthophosphate + 5-O-(1-Carboxyvinyl)-3-phosphoshikimate (R03460, EC 2.5.1.19). Catalysed by 3-phosphoshikimate 1-carboxyvinyltransferase: W91_0997.
(7) 5-O-(1-Carboxyvinyl)-3-phosphoshikimate => Chorismate. 5-O-(1-Carboxyvinyl)-3-phosphoshikimate <=> Chorismate + Orthophosphate (R01714, EC 4.2.3.5). Catalysed by chorismate synthase: W91_0958.

## Reaction sequence 2
(1) Chorismate <=> Prephenate (R01715, EC 5.4.99.5). Catalysed by chorismate mutase: W91_1493; chorismate mutase / prephenate dehydratase: W91_1178.
(2) Prephenate => Phenylpyruvate. Prephenate <=> Phenylpyruvate + H2O + CO2 (R01373, EC 4.2.1.51). Catalysed by chorismate mutase / prephenate dehydratase: W91_1178.
(3) Phenylpyruvate <=> L-Phenylalanine. L-Phenylalanine + 2-Oxoglutarate <=> Phenylpyruvate + L-Glutamate (R00694, EC 2.6.1.1, 2.6.1.9). Catalysed by aspartate aminotransferase: W91_0316; histidinol-phosphate aminotransferase: W91_1255; aspartate aminotransferase: W91_0262.

## Reaction sequence 3
(1) Chorismate <=> Prephenate. Reaction R01715 (W91_1493, W91_1178), as in step 1 of reaction sequence 2.
(2) Prephenate <=> 3-(4-Hydroxyphenyl)pyruvate. Prephenate + NAD+ <=> 3-(4-Hydroxyphenyl)pyruvate + CO2 + NADH + H+ (R01728, EC 1.3.1.12). Catalysed by prephenate dehydrogenase: W91_1177.
(3) 3-(4-Hydroxyphenyl)pyruvate <=> L-Tyrosine. L-Tyrosine + 2-Oxoglutarate <=> 3-(4-Hydroxyphenyl)pyruvate + L-Glutamate (R00734, EC 2.6.1.1, 2.6.1.9). Catalysed by aspartate aminotransferase: W91_0316; histidinol-phosphate aminotransferase: W91_1255; aspartate aminotransferase: W91_0262.

## Further reactions
- Chorismate => Anthranilate. Chorismate + Ammonia <=> Anthranilate + Pyruvate + H2O (R00985, EC 4.1.3.27). Catalysed by anthranilate synthase component I: W91_0808.
- Chorismate => Anthranilate. Chorismate + L-Glutamine <=> Anthranilate + Pyruvate + L-Glutamate (R00986, EC 4.1.3.27). Catalysed by anthranilate synthase component I: W91_0808.
- Anthranilate <=> N-(5-Phospho-D-ribosyl)anthranilate. N-(5-Phospho-D-ribosyl)anthranilate + Diphosphate <=> Anthranilate + 5-Phospho-alpha-D-ribose 1-diphosphate (R01073, EC 2.4.2.18). Catalysed by anthranilate phosphoribosyltransferase: W91_1135.
- N-(5-Phospho-D-ribosyl)anthranilate <=> 1-(2-Carboxyphenylamino)-1-deoxy-D-ribulose 5-phosphate (R03509, EC 5.3.1.24). Catalysed by phosphoribosyl isomerase A: W91_1251.
- Indoleglycerol phosphate <=> L-Tryptophan. L-Serine + Indoleglycerol phosphate <=> L-Tryptophan + D-Glyceraldehyde 3-phosphate + H2O (R02722, EC 4.2.1.20). Catalysed by tryptophan synthase alpha chain: W91_0813; tryptophan synthase beta chain: W91_0812.
- L-Arogenate => L-Phenylalanine. L-Arogenate <=> L-Phenylalanine + H2O + CO2 (R00691, EC 4.2.1.51). Catalysed by chorismate mutase / prephenate dehydratase: W91_1178.
- Indoleglycerol phosphate <=> Indole. Indoleglycerol phosphate <=> Indole + D-Glyceraldehyde 3-phosphate (R02340, EC 4.2.1.20). Catalysed by tryptophan synthase alpha chain: W91_0813; tryptophan synthase beta chain: W91_0812.
- Indole => L-Tryptophan. L-Serine + Indole <=> L-Tryptophan + H2O (R00674, EC 4.2.1.20). Catalysed by tryptophan synthase alpha chain: W91_0813; tryptophan synthase beta chain: W91_0812.

This pathway is Phenylalanine, tyrosine and tryptophan biosynthesis - Bifidobacterium animalis subsp. lactis Bi-07.
KEGG pathway bls00400
Class: Metabolism > Amino acid metabolism
